new_model_v2 (LewisLabUCSD/celegans_reconciliation): Protein modification by hydroxylation
Organism: an organism or community that the file does not name
10 reactions and 4 genes.

1. N4-(beta-N-Acetyl-D-glucosaminyl)-L-asparagine amidohydrolase
   H2O + N4-(Acetyl-beta-D-glucosaminyl)asparagine <-> H+ + L-Aspartate + N-Acetyl-beta-D-glucosaminylamine  (cytosol)
   Genes: R04B3.2

2. N-linked-glycopeptide-(N-acetyl-beta-D-glucosaminyl)-L-asparagine amidohydrolase
   H2O + Peptide-N4-(N-acetyl-beta-glucosaminyl)asparagine <-> H+ + Peptide L-aspartate + N-Acetyl-beta-D-glucosaminylamine  (cytosol)
   Genes: F56G4.5

3. Peptide-L-aspartate,2-oxoglutarate:oxygen oxidoreductase (3-hydroxylating)
   2-Oxoglutarate + O2 + Peptide L-aspartate -> CO2 + Succinate + Peptide 3-hydroxy-L-aspartate  (cytosol)
   Genes: K09A9.6

4. 3-hydroxy-L-aspartate demand
   H2O + Peptide 3-hydroxy-L-aspartate -> L-Aspartate + Random peptide (special aminoacid carrier)  (cytosol)
   Genes: NA

5. artificial transformation of peptide to peptidyl-aspartate
   L-Aspartate + Random peptide (special aminoacid carrier) -> H2O + Peptide L-aspartate  (cytosol)
   Genes: NA

6. artificial transformation of peptide to peptidyl-asparagine
   L-Asparagine + Random peptide (special aminoacid carrier) -> H2O + Peptide L-asparagine  (cytosol)
   Genes: NA

7. protein N-acetylglucosaminyltransferase
   UDP-N-acetyl-D-glucosamine + Peptide L-asparagine <-> H+ + UDP + Peptide-N4-(N-acetyl-beta-glucosaminyl)asparagine  (cytosol)
   Genes: unknown gene

8. Peptide-L-aspartate,2-oxoglutarate:oxygen oxidoreductase (3-hydroxylating)
   2-Oxoglutarate + O2 + Peptide L-asparagine -> CO2 + Succinate + Peptide 3-hydroxy-L-asparagine  (cytosol)
   Genes: K09A9.6

9. 3-hydroxy-L-arginine demand
   H2O + Peptide 3-hydroxy-L-asparagine -> L-Asparagine + Random peptide (special aminoacid carrier)  (cytosol)
   Genes: NA

10. beta-aspartyl-N-acetylglucosaminidase
   H2O + N4-(Acetyl-beta-D-glucosaminyl)asparagine <-> L-Asparagine + N-Acetyl-D-glucosamine  (cytosol)
   Genes: unknown gene